# Biosynthesis of amino acids - Bacillus cereus ATCC 10987
KEGG pathway bca01230
Organism: Bacillus cereus ATCC 10987 (Prokaryotes > Bacteria > Bacilli > Bacillus)
The steps and any description are KEGG's general ones. This genome's genes are matched to them by orthology.
Class: Pathway map

This map presents a modular architecture of the biosynthesis pathways of twenty amino acids, which may be viewed as consisting of the core part and its extensions. The core part is the KEGG module for conversion of three-carbon compounds from glyceraldehyde-3P to pyruvate, together with the pathways around serine and glycine. This KEGG module is the most conserved one in the KEGG MODULE database and is found in almost all the completely sequenced genomes. The extensions are the pathways containing the reaction modules RM001, RM033, RM032, and RM002 for biosynthesis of branched-chain amino acids (left) and basic amino acids (bottom), and the pathways for biosynthesis of histidine and aromatic amino acids (top right). It is interesting to note that the so-called essential amino acids that cannot be synthesized in human and other organisms generally appear in these extensions. Furthermore, the bottom extension of basic amino acids appears to be most divergent containing multiple pathways for lysine biosynthesis and multiple gene sets for arginine biosynthesis.

Valine/isoleucine biosynthesis, pyruvate => valine / 2-oxobutanoate => isoleucine (module M00019, complete in this genome)
1. Pyruvate => (S)-2-Acetolactate. (S)-2-Acetolactate + CO2 <=> 2 Pyruvate (R00226, EC 2.2.1.6). Catalysed by acetolactate synthase I/II/III large subunit: alsS (BCE_0956), ilvB (BCE_1517), ilvB (BCE_1934); acetolactate synthase I/III small subunit: ilvN (BCE_1518), BCE_1935.
2. (S)-2-Acetolactate <=> 3-Hydroxy-3-methyl-2-oxobutanoic acid (R05071, EC 1.1.1.86). Catalysed by ketol-acid reductoisomerase: ilvC (BCE_1519), ilvC (BCE_1936).
3. 3-Hydroxy-3-methyl-2-oxobutanoic acid => (R)-2,3-Dihydroxy-3-methylbutanoate. (R)-2,3-Dihydroxy-3-methylbutanoate + NADP+ <=> 3-Hydroxy-3-methyl-2-oxobutanoic acid + NADPH + H+ (R04440, EC 1.1.1.86). Catalysed by ketol-acid reductoisomerase: ilvC.
Alternative to steps 2-3: (S)-2-Acetolactate => (R)-2,3-Dihydroxy-3-methylbutanoate. (R)-2,3-Dihydroxy-3-methylbutanoate + NADP+ <=> (S)-2-Acetolactate + NADPH + H+ (R04439, EC 1.1.1.86). Catalysed by ketol-acid reductoisomerase: ilvC.
4. (R)-2,3-Dihydroxy-3-methylbutanoate => 3-Methyl-2-oxobutanoic acid. (R)-2,3-Dihydroxy-3-methylbutanoate <=> 3-Methyl-2-oxobutanoic acid + H2O (R04441, EC 4.2.1.9). Catalysed by dihydroxy-acid dehydratase: ilvD (BCE_1937).
5. 3-Methyl-2-oxobutanoic acid <=> L-Valine. L-Valine + 2-Oxoglutarate <=> 3-Methyl-2-oxobutanoic acid + L-Glutamate (R01214, EC 2.6.1.42). Catalysed by branched-chain amino acid aminotransferase: ilvE (BCE_1516), ilvE (BCE_1933).
6. New starting compound: 2-Oxobutanoate => (S)-2-Aceto-2-hydroxybutanoate. Pyruvate + 2-Oxobutanoate <=> (S)-2-Aceto-2-hydroxybutanoate + CO2 (R08648, EC 2.2.1.6). Catalysed by acetolactate synthase I/II/III large subunit: alsS, ilvB; acetolactate synthase I/III small subunit: ilvN, BCE_1935.
7. (S)-2-Aceto-2-hydroxybutanoate <=> (R)-3-Hydroxy-3-methyl-2-oxopentanoate (R05069, EC 1.1.1.86). Catalysed by ketol-acid reductoisomerase: ilvC.
8. (R)-3-Hydroxy-3-methyl-2-oxopentanoate => (R)-2,3-Dihydroxy-3-methylpentanoate. (R)-2,3-Dihydroxy-3-methylpentanoate + NADP+ <=> (R)-3-Hydroxy-3-methyl-2-oxopentanoate + NADPH + H+ (R05068, EC 1.1.1.86). Catalysed by ketol-acid reductoisomerase: ilvC.
9. (R)-2,3-Dihydroxy-3-methylpentanoate => (S)-3-Methyl-2-oxopentanoic acid. (R)-2,3-Dihydroxy-3-methylpentanoate <=> (S)-3-Methyl-2-oxopentanoic acid + H2O (R05070, EC 4.2.1.9). Catalysed by dihydroxy-acid dehydratase: ilvD.
10. (S)-3-Methyl-2-oxopentanoic acid <=> L-Isoleucine. L-Isoleucine + 2-Oxoglutarate <=> (S)-3-Methyl-2-oxopentanoic acid + L-Glutamate (R02199, EC 2.6.1.42). Catalysed by branched-chain amino acid aminotransferase: ilvE.

Lysine biosynthesis, acetyl-DAP pathway, aspartate => lysine (module M00525, complete in this genome)
1. L-Aspartate => 4-Phospho-L-aspartate. ATP + L-Aspartate <=> ADP + 4-Phospho-L-aspartate (R00480, EC 2.7.2.4). Catalysed by aspartate kinase: dapG (BCE_1883), dapG (BCE_3837).
2. 4-Phospho-L-aspartate => L-Aspartate 4-semialdehyde. L-Aspartate 4-semialdehyde + Orthophosphate + NADP+ <=> 4-Phospho-L-aspartate + NADPH + H+ (R02291, EC 1.2.1.11). Catalysed by aspartate-semialdehyde dehydrogenase: asd (BCE_2465), asd (BCE_3838).
3. L-Aspartate 4-semialdehyde => (2S,4S)-4-Hydroxy-2,3,4,5-tetrahydrodipicolinate. L-Aspartate 4-semialdehyde + Pyruvate <=> (2S,4S)-4-Hydroxy-2,3,4,5-tetrahydrodipicolinate + H2O (R10147, EC 4.3.3.7). Catalysed by 4-hydroxy-tetrahydrodipicolinate synthase: dapA (BCE_2861), BCE_3836.
4. (2S,4S)-4-Hydroxy-2,3,4,5-tetrahydrodipicolinate => 2,3,4,5-Tetrahydrodipicolinate. 2,3,4,5-Tetrahydrodipicolinate + NAD+ + H2O <=> (2S,4S)-4-Hydroxy-2,3,4,5-tetrahydrodipicolinate + NADH + H+ (R04198, EC 1.17.1.8). Catalysed by 4-hydroxy-tetrahydrodipicolinate reductase: dapB (BCE_1661). Alternatively: 2,3,4,5-Tetrahydrodipicolinate + NADP+ + H2O <=> (2S,4S)-4-Hydroxy-2,3,4,5-tetrahydrodipicolinate + NADPH + H+ (R04199, EC 1.17.1.8). Catalysed by 4-hydroxy-tetrahydrodipicolinate reductase: dapB.
5. 2,3,4,5-Tetrahydrodipicolinate => N-Acetyl-L-2-amino-6-oxopimelate. 2,3,4,5-Tetrahydrodipicolinate + Acetyl-CoA + H2O <=> N-Acetyl-L-2-amino-6-oxopimelate + CoA (R04364, EC 2.3.1.89). Catalysed by tetrahydrodipicolinate N-acetyltransferase: BCE_4030.
6. N-Acetyl-L-2-amino-6-oxopimelate => N6-Acetyl-LL-2,6-diaminoheptanedioate. N6-Acetyl-LL-2,6-diaminoheptanedioate + 2-Oxoglutarate <=> N-Acetyl-L-2-amino-6-oxopimelate + L-Glutamate (R04467, EC 2.6.1.-). Catalysed by aminotransferase: BCE_4060.
7. N6-Acetyl-LL-2,6-diaminoheptanedioate => LL-2,6-Diaminoheptanedioate. N6-Acetyl-LL-2,6-diaminoheptanedioate + H2O <=> Acetate + LL-2,6-Diaminoheptanedioate (R02733, EC 3.5.1.47). Catalysed by N-acetyldiaminopimelate deacetylase: BCE_4029.
8. LL-2,6-Diaminoheptanedioate <=> meso-2,6-Diaminoheptanedioate (R02735, EC 5.1.1.7). Catalysed by diaminopimelate epimerase: dapF (BCE_5074).
9. meso-2,6-Diaminoheptanedioate => L-Lysine. meso-2,6-Diaminoheptanedioate <=> L-Lysine + CO2 (R00451, EC 4.1.1.20). Catalysed by diaminopimelate decarboxylase: lysA (BCE_1542).

Methionine biosynthesis, aspartate => homoserine => methionine (module M00017, complete in this genome)
1. L-Aspartate => 4-Phospho-L-aspartate. Reaction R00480 (dapG), as in step 1 of module M00525.
2. 4-Phospho-L-aspartate => L-Aspartate 4-semialdehyde. Reaction R02291 (asd), as in step 2 of module M00525.
3. L-Aspartate 4-semialdehyde => L-Homoserine. L-Homoserine + NAD+ <=> L-Aspartate 4-semialdehyde + NADH + H+ (R01773, EC 1.1.1.3). Catalysed by homoserine dehydrogenase: hom (BCE_2051), BCE_2626, hom (BCE_5533). Alternatively: L-Homoserine + NADP+ <=> L-Aspartate 4-semialdehyde + NADPH + H+ (R01775, EC 1.1.1.3). Catalysed by homoserine dehydrogenase: hom, BCE_2626.
4. L-Homoserine => O-Succinyl-L-homoserine. Succinyl-CoA + L-Homoserine <=> CoA + O-Succinyl-L-homoserine (R01777, EC 2.3.1.46). Catalysed by homoserine O-acetyltransferase/O-succinyltransferase: BCE_4873; homoserine O-succinyltransferase/O-acetyltransferase: metA (BCE_5534).
5. O-Succinyl-L-homoserine => L-Cystathionine. O-Succinyl-L-homoserine + L-Cysteine <=> L-Cystathionine + Succinate (R03260, EC 2.5.1.48). Catalysed by cystathionine gamma-synthase: metC (BCE_4336).
6. From the product of step 3: L-Homoserine => O-Phospho-L-homoserine. ATP + L-Homoserine <=> ADP + O-Phospho-L-homoserine (R01771, EC 2.7.1.39). Catalysed by homoserine kinase: thrB (BCE_2053).
7. O-Phospho-L-homoserine => L-Cystathionine. Reaction R13363. No gene is listed for this step.
8. L-Cystathionine => L-Homocysteine. L-Cystathionine + H2O <=> L-Homocysteine + Ammonia + Pyruvate (R01286, EC 4.4.1.13). Catalysed by cysteine-S-conjugate beta-lyase: metC (BCE_4337); cysteine-S-conjugate beta-lyase: BCE_5045.
9. L-Homocysteine => L-Methionine. 5-Methyltetrahydrofolate + L-Homocysteine <=> Tetrahydrofolate + L-Methionine (R00946, EC 2.1.1.13). Catalysed by 5-methyltetrahydrofolate--homocysteine methyltransferase: metH (BCE_4332); methionine synthase / methylenetetrahydrofolate reductase (NADH): BCE_4333. Alternatively: 5-Methyltetrahydropteroyltri-L-glutamate + L-Homocysteine <=> Tetrahydropteroyltri-L-glutamate + L-Methionine (R04405, EC 2.1.1.14). Catalysed by 5-methyltetrahydropteroyltriglutamate--homocysteine methyltransferase: metE (BCE_4053).

Histidine biosynthesis, PRPP => histidine (module M00026, complete in this genome)
1. 5-Phospho-alpha-D-ribose 1-diphosphate => 1-(5-Phospho-D-ribosyl)-ATP. 1-(5-Phospho-D-ribosyl)-ATP + Diphosphate <=> ATP + 5-Phospho-alpha-D-ribose 1-diphosphate (R01071, EC 2.4.2.17). Catalysed by ATP phosphoribosyltransferase: hisG (BCE_1525); ATP phosphoribosyltransferase regulatory subunit: BCE_1524.
2. 1-(5-Phospho-D-ribosyl)-ATP => Phosphoribosyl-AMP. 1-(5-Phospho-D-ribosyl)-ATP + H2O <=> Phosphoribosyl-AMP + Diphosphate (R04035, EC 3.6.1.31). Catalysed by phosphoribosyl-ATP pyrophosphohydrolase: BCE_1532.
3. Phosphoribosyl-AMP => 5-(5-Phospho-D-ribosylaminoformimino)-1-(5-phosphoribosyl)-imidazole-4-carboxamide. Phosphoribosyl-AMP + H2O <=> 5-(5-Phospho-D-ribosylaminoformimino)-1-(5-phosphoribosyl)-imidazole-4-carboxamide (R04037, EC 3.5.4.19). Catalysed by phosphoribosyl-AMP cyclohydrolase: hisI (BCE_1531).
4. 5-(5-Phospho-D-ribosylaminoformimino)-1-(5-phosphoribosyl)-imidazole-4-carboxamide <=> N-(5'-Phospho-D-1'-ribulosylformimino)-5-amino-1-(5''-phospho-D-ribosyl)-4-imidazolecarboxamide (R04640, EC 5.3.1.16). Catalysed by phosphoribosylformimino-5-aminoimidazole carboxamide ribotide isomerase: hisA (BCE_1529).
5. N-(5'-Phospho-D-1'-ribulosylformimino)-5-amino-1-(5''-phospho-D-ribosyl)-4-imidazolecarboxamide => D-erythro-1-(Imidazol-4-yl)glycerol 3-phosphate. N-(5'-Phospho-D-1'-ribulosylformimino)-5-amino-1-(5''-phospho-D-ribosyl)-4-imidazolecarboxamide + L-Glutamine <=> D-erythro-1-(Imidazol-4-yl)glycerol 3-phosphate + 1-(5'-Phosphoribosyl)-5-amino-4-imidazolecarboxamide + L-Glutamate (R04558, EC 4.3.2.10). Catalysed by imidazole glycerol-phosphate synthase subunit HisF: hisF (BCE_1530); imidazole glycerol-phosphate synthase subunit HisH: hisH (BCE_1528).
6. D-erythro-1-(Imidazol-4-yl)glycerol 3-phosphate => 3-(Imidazol-4-yl)-2-oxopropyl phosphate. D-erythro-1-(Imidazol-4-yl)glycerol 3-phosphate <=> 3-(Imidazol-4-yl)-2-oxopropyl phosphate + H2O (R03457, EC 4.2.1.19). Catalysed by imidazoleglycerol-phosphate dehydratase: hisB (BCE_1527).
7. 3-(Imidazol-4-yl)-2-oxopropyl phosphate => L-Histidinol phosphate. L-Histidinol phosphate + 2-Oxoglutarate <=> 3-(Imidazol-4-yl)-2-oxopropyl phosphate + L-Glutamate (R03243, EC 2.6.1.9). Catalysed by histidinol-phosphate aminotransferase: hisC (BCE_1645), hisC (BCE_2996).
8. L-Histidinol phosphate => L-Histidinol. L-Histidinol phosphate + H2O <=> L-Histidinol + Orthophosphate (R03013, EC 3.1.3.15). Catalysed by histidinol-phosphatase (PHP family): BCE_1533.
9. L-Histidinol => L-Histidinal. L-Histidinol + NAD+ <=> L-Histidinal + NADH + H+ (R03012, EC 1.1.1.23). Catalysed by histidinol dehydrogenase: hisD (BCE_1526).
10. L-Histidinal => L-Histidine. L-Histidinal + H2O + NAD+ <=> L-Histidine + NADH + H+ (R01163, EC 1.1.1.23). Catalysed by histidinol dehydrogenase: hisD.

Shikimate pathway, phosphoenolpyruvate + erythrose-4P => chorismate (module M00022, complete in this genome)
1. Phosphoenolpyruvate + D-Erythrose 4-phosphate => 2-Dehydro-3-deoxy-D-arabino-heptonate 7-phosphate. Phosphoenolpyruvate + D-Erythrose 4-phosphate + H2O <=> 2-Dehydro-3-deoxy-D-arabino-heptonate 7-phosphate + Orthophosphate (R01826, EC 2.5.1.54). Catalysed by 3-deoxy-7-phosphoheptulonate synthase / chorismate mutase: BCE_2998.
2. 2-Dehydro-3-deoxy-D-arabino-heptonate 7-phosphate => 3-Dehydroquinate. 2-Dehydro-3-deoxy-D-arabino-heptonate 7-phosphate <=> 3-Dehydroquinate + Orthophosphate (R03083, EC 4.2.3.4). Catalysed by 3-dehydroquinate synthase: aroB (BCE_1644).
3. 3-Dehydroquinate => 3-Dehydroshikimate. 3-Dehydroquinate <=> 3-Dehydroshikimate + H2O (R03084, EC 4.2.1.10). Catalysed by 3-dehydroquinate dehydratase II: aroQ (BCE_4272).
4. 3-Dehydroshikimate => Shikimate. Shikimate + NADP+ <=> 3-Dehydroshikimate + NADPH + H+ (R02413, EC 1.1.1.25). Catalysed by shikimate dehydrogenase: aroE (BCE_4415).
5. Shikimate => Shikimate 3-phosphate. ATP + Shikimate <=> ADP + Shikimate 3-phosphate (R02412, EC 2.7.1.71). Catalysed by shikimate kinase: aroK (BCE_4313).
6. Shikimate 3-phosphate => 5-O-(1-Carboxyvinyl)-3-phosphoshikimate. Phosphoenolpyruvate + Shikimate 3-phosphate <=> Orthophosphate + 5-O-(1-Carboxyvinyl)-3-phosphoshikimate (R03460, EC 2.5.1.19). Catalysed by 3-phosphoshikimate 1-carboxyvinyltransferase: aroA (BCE_2994).
7. 5-O-(1-Carboxyvinyl)-3-phosphoshikimate => Chorismate. 5-O-(1-Carboxyvinyl)-3-phosphoshikimate <=> Chorismate + Orthophosphate (R01714, EC 4.2.3.5). Catalysed by chorismate synthase: aroF (BCE_1643), aroF (BCE_2997).

Glycolysis, core module involving three-carbon compounds (module M00002, complete in this genome)
1. Glycerone phosphate <=> D-Glyceraldehyde 3-phosphate. D-Glyceraldehyde 3-phosphate <=> Glycerone phosphate (R01015, EC 5.3.1.1). Catalysed by triosephosphate isomerase (TIM): tpi (BCE_5240).
2. D-Glyceraldehyde 3-phosphate <=> 3-Phospho-D-glyceroyl phosphate. D-Glyceraldehyde 3-phosphate + Orthophosphate + NAD+ <=> 3-Phospho-D-glyceroyl phosphate + NADH + H+ (R01061, EC 1.2.1.12, 1.2.1.59). Catalysed by glyceraldehyde 3-phosphate dehydrogenase (phosphorylating): gap (BCE_5242); glyceraldehyde-3-phosphate dehydrogenase (NAD(P)+) (phosphorylating): gap (BCE_4714). Alternatively: D-Glyceraldehyde 3-phosphate + Orthophosphate + NADP+ <=> 3-Phospho-D-glyceroyl phosphate + NADPH + H+ (R01063, EC 1.2.1.59). Catalysed by glyceraldehyde-3-phosphate dehydrogenase (NAD(P)+) (phosphorylating): gap.
3. 3-Phospho-D-glyceroyl phosphate <=> 3-Phospho-D-glycerate. ATP + 3-Phospho-D-glycerate <=> ADP + 3-Phospho-D-glyceroyl phosphate (R01512, EC 2.7.2.3). Catalysed by phosphoglycerate kinase: pgk (BCE_5241).
4. 3-Phospho-D-glycerate <=> 2-Phospho-D-glycerate. 2-Phospho-D-glycerate <=> 3-Phospho-D-glycerate (R01518, EC 5.4.2.11, 5.4.2.12). Catalysed by 2,3-bisphosphoglycerate-dependent phosphoglycerate mutase: BCE_1822, BCE_2160, gpm (BCE_2520), gpmA (BCE_3765), BCE_3778, BCE_5107; 2,3-bisphosphoglycerate-independent phosphoglycerate mutase: gpmA (BCE_5239).
5. 2-Phospho-D-glycerate <=> Phosphoenolpyruvate. 2-Phospho-D-glycerate <=> Phosphoenolpyruvate + H2O (R00658, EC 4.2.1.11). Catalysed by enolase 1/2/3: eno (BCE_5238).
6. Phosphoenolpyruvate => Pyruvate. ATP + Pyruvate <=> ADP + Phosphoenolpyruvate (R00200, EC 2.7.1.40). Catalysed by pyruvate kinase: pykA (BCE_3352), pykA (BCE_4729).

Tryptophan biosynthesis, chorismate => tryptophan (module M00023, complete in this genome)
1. Chorismate => Anthranilate. Chorismate + Ammonia <=> Anthranilate + Pyruvate + H2O (R00985, EC 4.1.3.27). Catalysed by anthranilate synthase component I: trpE (BCE_1356); anthranilate synthase component II: pabA (BCE_1357). Alternatively: Chorismate + L-Glutamine <=> Anthranilate + Pyruvate + L-Glutamate (R00986, EC 4.1.3.27). Catalysed by anthranilate synthase component I: trpE; anthranilate synthase component II: pabA.
2. Anthranilate => N-(5-Phospho-D-ribosyl)anthranilate. N-(5-Phospho-D-ribosyl)anthranilate + Diphosphate <=> Anthranilate + 5-Phospho-alpha-D-ribose 1-diphosphate (R01073, EC 2.4.2.18). Catalysed by anthranilate phosphoribosyltransferase: trpD (BCE_1358).
3. N-(5-Phospho-D-ribosyl)anthranilate <=> 1-(2-Carboxyphenylamino)-1-deoxy-D-ribulose 5-phosphate (R03509, EC 5.3.1.24). Catalysed by phosphoribosylanthranilate isomerase: trpF (BCE_1360).
4. 1-(2-Carboxyphenylamino)-1-deoxy-D-ribulose 5-phosphate => Indoleglycerol phosphate. 1-(2-Carboxyphenylamino)-1-deoxy-D-ribulose 5-phosphate <=> Indoleglycerol phosphate + CO2 + H2O (R03508, EC 4.1.1.48). Catalysed by indole-3-glycerol phosphate synthase: BCE_1359.
5. Indoleglycerol phosphate => L-Tryptophan. L-Serine + Indoleglycerol phosphate <=> L-Tryptophan + D-Glyceraldehyde 3-phosphate + H2O (R02722, EC 4.2.1.20). Catalysed by tryptophan synthase alpha chain: trpA (BCE_1362); tryptophan synthase beta chain: trpB (BCE_1361).

Ornithine biosynthesis, glutamate => ornithine (module M00028, complete in this genome)
1. L-Glutamate => N-Acetyl-L-glutamate. Acetyl-CoA + L-Glutamate <=> CoA + N-Acetyl-L-glutamate (R00259, EC 2.3.1.1). Catalysed by amino-acid N-acetyltransferase: BCE_0921; glutamate N-acetyltransferase / amino-acid N-acetyltransferase: argJ (BCE_4202).
2. N-Acetyl-L-glutamate => N-Acetyl-L-glutamate 5-phosphate. ATP + N-Acetyl-L-glutamate <=> ADP + N-Acetyl-L-glutamate 5-phosphate (R02649, EC 2.7.2.8). Catalysed by acetylglutamate kinase: argB (BCE_4201).
3. N-Acetyl-L-glutamate 5-phosphate => N-Acetyl-L-glutamate 5-semialdehyde. N-Acetyl-L-glutamate 5-semialdehyde + Orthophosphate + NADP+ <=> N-Acetyl-L-glutamate 5-phosphate + NADPH + H+ (R03443, EC 1.2.1.38). Catalysed by N-acetyl-gamma-glutamyl-phosphate reductase: argC (BCE_4203).
4. N-Acetyl-L-glutamate 5-semialdehyde => N-Acetylornithine. N-Acetylornithine + 2-Oxoglutarate <=> N-Acetyl-L-glutamate 5-semialdehyde + L-Glutamate (R02283, EC 2.6.1.11). Catalysed by acetylornithine/N-succinyldiaminopimelate aminotransferase: argD (BCE_3057), argD (BCE_4200).
5. N-Acetylornithine => L-Ornithine. N-Acetylornithine + H2O <=> Acetate + L-Ornithine (R00669, EC 3.5.1.16). Catalysed by acetylornithine deacetylase: BCE_2331. Alternatively: N-Acetylornithine + L-Glutamate <=> L-Ornithine + N-Acetyl-L-glutamate (R02282, EC 2.3.1.35). Catalysed by glutamate N-acetyltransferase / amino-acid N-acetyltransferase: argJ.

Cysteine biosynthesis, methionine => cysteine (module M00609, complete in this genome)
1. L-Methionine => S-Adenosyl-L-methionine. Orthophosphate + Diphosphate + S-Adenosyl-L-methionine <=> ATP + L-Methionine + H2O (R00177, EC 2.5.1.6). Catalysed by S-adenosylmethionine synthetase: metK (BCE_0391), metK (BCE_4914).
2. S-Adenosyl-L-methionine <=> S-Adenosyl-L-homocysteine (R10404, EC 2.1.1.-). Catalysed by putative AdoMet-dependent methyltransferase: BCE_4457.
3. S-Adenosyl-L-homocysteine => S-Ribosyl-L-homocysteine. S-Adenosyl-L-homocysteine + H2O <=> S-Ribosyl-L-homocysteine + Adenine (R00194, EC 3.2.2.9). Catalysed by adenosylhomocysteine nucleosidase: BCE_2567, BCE_2638, BCE_2897, BCE_3346, BCE_4456.
4. S-Ribosyl-L-homocysteine => L-Homocysteine. S-Ribosyl-L-homocysteine <=> (S)-4,5-Dihydroxypentane-2,3-dione + L-Homocysteine (R01291, EC 4.4.1.21). Catalysed by S-ribosylhomocysteine lyase: luxS (BCE_4946).
5. L-Homocysteine => L-Cystathionine. O-Acetyl-L-serine + L-Homocysteine <=> L-Cystathionine + Acetate (R10305, EC 2.5.1.134). Catalysed by cystathionine beta-synthase (O-acetyl-L-serine): cysM (BCE_4455).
6. L-Cystathionine => L-Cysteine. L-Cystathionine + H2O <=> L-Cysteine + Ammonia + 2-Oxobutanoate (R01001, EC 4.4.1.1). Catalysed by cystathionine gamma-lyase / homocysteine desulfhydrase: metC (BCE_4454).

Pentose phosphate pathway, non-oxidative phase, fructose-6P => ribose-5P (module M00007, complete in this genome)
1. D-Fructose 6-phosphate + D-Glyceraldehyde 3-phosphate <=> D-Erythrose 4-phosphate + D-Xylulose 5-phosphate (R01067, EC 2.2.1.1). Catalysed by transketolase: tkt (BCE_3411), tkt (BCE_3718).
2. D-Erythrose 4-phosphate + D-Fructose 6-phosphate <=> Sedoheptulose 7-phosphate + D-Glyceraldehyde 3-phosphate. Sedoheptulose 7-phosphate + D-Glyceraldehyde 3-phosphate <=> D-Erythrose 4-phosphate + D-Fructose 6-phosphate (R08575, EC 2.2.1.2). Catalysed by transaldolase: BCE_0738, BCE_3409.
3. Sedoheptulose 7-phosphate + D-Glyceraldehyde 3-phosphate <=> D-Ribose 5-phosphate + D-Xylulose 5-phosphate (R01641, EC 2.2.1.1). Catalysed by transketolase: tkt.
4. D-Xylulose 5-phosphate <=> D-Ribulose 5-phosphate. D-Ribulose 5-phosphate <=> D-Xylulose 5-phosphate (R01529, EC 5.1.3.1). Catalysed by ribulose-phosphate 3-epimerase: rpe (BCE_3902).
5. D-Ribulose 5-phosphate <=> D-Ribose 5-phosphate. D-Ribose 5-phosphate <=> D-Ribulose 5-phosphate (R01056, EC 5.3.1.6). Catalysed by ribose 5-phosphate isomerase A: rpiA (BCE_2822); ribose 5-phosphate isomerase B: BCE_5443.

Citrate cycle, first carbon oxidation, oxaloacetate => 2-oxoglutarate (module M00010, complete in this genome)
1. Oxaloacetate + Acetyl-CoA => Citrate. Citrate + CoA <=> Acetyl-CoA + H2O + Oxaloacetate (R00351, EC 2.3.3.1, 2.3.3.5). Catalysed by citrate synthase: mmgD (BCE_2376); 2-methylcitrate synthase: citZ (BCE_4725).
2. Citrate => Isocitrate. Citrate <=> cis-Aconitate + H2O (R01325, EC 4.2.1.3). Catalysed by aconitate hydratase A / 2-methylisocitrate dehydratase: acnA (BCE_3635). Then: Isocitrate <=> cis-Aconitate + H2O (R01900, EC 4.2.1.3). Catalysed by aconitate hydratase A / 2-methylisocitrate dehydratase: acnA. Alternatively: Citrate <=> Isocitrate (R01324, EC 4.2.1.3). Catalysed by aconitate hydratase A / 2-methylisocitrate dehydratase: acnA.
3. Isocitrate => 2-Oxoglutarate. Isocitrate + NADP+ <=> Oxalosuccinate + NADPH + H+ (R01899, EC 1.1.1.42). Catalysed by isocitrate dehydrogenase: citC (BCE_4724). Then: Oxalosuccinate <=> 2-Oxoglutarate + CO2 (R00268, EC 1.1.1.42). Catalysed by isocitrate dehydrogenase: citC. Alternatively: Isocitrate + NADP+ <=> 2-Oxoglutarate + CO2 + NADPH + H+ (R00267, EC 1.1.1.42). Catalysed by isocitrate dehydrogenase: citC.

Proline biosynthesis, glutamate => proline (module M00015, complete in this genome)
1. L-Glutamate => L-Glutamyl 5-phosphate. ATP + L-Glutamate <=> ADP + L-Glutamyl 5-phosphate (R00239, EC 2.7.2.11). Catalysed by glutamate 5-kinase: proB (BCE_3029).
2. L-Glutamyl 5-phosphate => L-Glutamate 5-semialdehyde. L-Glutamate 5-semialdehyde + Orthophosphate + NADP+ <=> L-Glutamyl 5-phosphate + NADPH + H+ (R03313, EC 1.2.1.41). Catalysed by glutamate-5-semialdehyde dehydrogenase: proA (BCE_3028).
3. L-Glutamate 5-semialdehyde => (S)-1-Pyrroline-5-carboxylate. L-Glutamate 5-semialdehyde <=> (S)-1-Pyrroline-5-carboxylate + H2O (R03314). Non-enzymatic.
4. (S)-1-Pyrroline-5-carboxylate => L-Proline. L-Proline + NADP+ <=> (S)-1-Pyrroline-5-carboxylate + NADPH + H+ (R01251, EC 1.5.1.2). Catalysed by pyrroline-5-carboxylate reductase: BCE_0217, proC (BCE_3031), proC (BCE_4207).

Arginine biosynthesis, ornithine => arginine (module M00844, complete in this genome)
1. Carbamoyl phosphate + L-Ornithine => L-Citrulline. Carbamoyl phosphate + L-Ornithine <=> Orthophosphate + L-Citrulline (R01398, EC 2.1.3.3). Catalysed by ornithine carbamoyltransferase: argF (BCE_0473), argF (BCE_4199).
2. L-Citrulline + L-Aspartate => N-(L-Arginino)succinate. ATP + L-Citrulline + L-Aspartate <=> AMP + Diphosphate + N-(L-Arginino)succinate (R01954, EC 6.3.4.5). Catalysed by argininosuccinate synthase: argG (BCE_4765).
3. N-(L-Arginino)succinate => L-Arginine + Fumarate. N-(L-Arginino)succinate <=> Fumarate + L-Arginine (R01086, EC 4.3.2.1). Catalysed by argininosuccinate lyase: BCE_3564, argH (BCE_4764).

Cysteine biosynthesis, serine => cysteine (module M00021, complete in this genome)
1. L-Serine => O-Acetyl-L-serine. L-Serine + Acetyl-CoA <=> O-Acetyl-L-serine + CoA (R00586, EC 2.3.1.30). Catalysed by serine O-acetyltransferase: cysE (BCE_0088).
2. O-Acetyl-L-serine + Hydrogen sulfide => L-Cysteine. O-Acetyl-L-serine + Hydrogen sulfide <=> L-Cysteine + Acetate (R00897, EC 2.5.1.47). Catalysed by cysteine synthase: cysK (BCE_0066), cysK (BCE_1919).

Lysine biosynthesis, succinyl-DAP pathway, aspartate => lysine (module M00016, partly present)
1. L-Aspartate => 4-Phospho-L-aspartate. Reaction R00480 (dapG), as in step 1 of module M00525.
2. 4-Phospho-L-aspartate => L-Aspartate 4-semialdehyde. Reaction R02291 (asd), as in step 2 of module M00525.
3. L-Aspartate 4-semialdehyde => (2S,4S)-4-Hydroxy-2,3,4,5-tetrahydrodipicolinate. Reaction R10147 (dapA, BCE_3836), as in step 3 of module M00525.
4. (2S,4S)-4-Hydroxy-2,3,4,5-tetrahydrodipicolinate => 2,3,4,5-Tetrahydrodipicolinate. Reaction R04198 (dapB), as in step 4 of module M00525. Alternatively: Reaction R04199 (dapB), as in step 4 of module M00525.
5. 2,3,4,5-Tetrahydrodipicolinate => N-Succinyl-2-L-amino-6-oxoheptanedioate. Reaction R04365. No gene is listed for this step.
6. N-Succinyl-2-L-amino-6-oxoheptanedioate => N-Succinyl-LL-2,6-diaminoheptanedioate. N-Succinyl-LL-2,6-diaminoheptanedioate + 2-Oxoglutarate <=> N-Succinyl-2-L-amino-6-oxoheptanedioate + L-Glutamate (R04475, EC 2.6.1.17). Catalysed by acetylornithine/N-succinyldiaminopimelate aminotransferase: argD.
7. N-Succinyl-LL-2,6-diaminoheptanedioate => LL-2,6-Diaminoheptanedioate. N-Succinyl-LL-2,6-diaminoheptanedioate + H2O <=> Succinate + LL-2,6-Diaminoheptanedioate (R02734, EC 3.5.1.18). Catalysed by succinyl-diaminopimelate desuccinylase: BCE_4846.
8. LL-2,6-Diaminoheptanedioate => meso-2,6-Diaminoheptanedioate. Reaction R02735 (dapF), as in step 8 of module M00525.
9. meso-2,6-Diaminoheptanedioate => L-Lysine. Reaction R00451 (lysA), as in step 9 of module M00525.

Isoleucine biosynthesis, pyruvate => 2-oxobutanoate (module M00535, partly present)
1. Pyruvate => (R)-2-Methylmalate. Reaction R07399. No gene is listed for this step.
2. (R)-2-Methylmalate => 2-Methylmaleate. (R)-2-Methylmalate <=> 2-Methylmaleate + H2O (R03896, EC 4.2.1.35). Catalysed by 3-isopropylmalate/(R)-2-methylmalate dehydratase large subunit: leuC (BCE_1522); 3-isopropylmalate/(R)-2-methylmalate dehydratase small subunit: leuD (BCE_1523).
3. 2-Methylmaleate => D-erythro-3-Methylmalate. 2-Methylmaleate + H2O <=> D-erythro-3-Methylmalate (R03898, EC 4.2.1.35). Catalysed by 3-isopropylmalate/(R)-2-methylmalate dehydratase large subunit: leuC; 3-isopropylmalate/(R)-2-methylmalate dehydratase small subunit: leuD.
4. D-erythro-3-Methylmalate => 2-Oxobutanoate. 2-Oxobutanoate + CO2 + NADH + H+ <=> D-erythro-3-Methylmalate + NAD+ (R00994, EC 1.1.1.85). Catalysed by 3-isopropylmalate dehydrogenase: leuB (BCE_1521).

Serine biosynthesis, glycerate-3P => serine (module M00020, partly present)
1. 3-Phospho-D-glycerate <=> 3-Phosphonooxypyruvate. 3-Phospho-D-glycerate + NAD+ <=> 3-Phosphonooxypyruvate + NADH + H+ (R01513, EC 1.1.1.95). Catalysed by D-3-phosphoglycerate dehydrogenase / 2-oxoglutarate reductase: BCE_3284.
2. 3-Phosphonooxypyruvate <=> O-Phospho-L-serine. O-Phospho-L-serine + 2-Oxoglutarate <=> 3-Phosphonooxypyruvate + L-Glutamate (R04173, EC 2.6.1.52). Catalysed by phosphoserine aminotransferase: serC (BCE_3285).
3. O-Phospho-L-serine => L-Serine. Reaction R00582. No gene is listed for this step.

Formaldehyde assimilation, ribulose monophosphate pathway (module M00345, partly present)
1. D-Ribulose 5-phosphate + Formaldehyde <=> D-arabino-Hex-3-ulose 6-phosphate. Reaction R05338. No gene is listed for this step.
2. D-arabino-Hex-3-ulose 6-phosphate <=> D-Fructose 6-phosphate. Reaction R05339. No gene is listed for this step.
3. D-Fructose 6-phosphate <=> D-Fructose 1,6-bisphosphate. ATP + D-Fructose 6-phosphate <=> ADP + D-Fructose 1,6-bisphosphate (R00756, EC 2.7.1.11). Catalysed by 6-phosphofructokinase 1: pfk (BCE_4730).
4. D-Fructose 1,6-bisphosphate <=> D-Glyceraldehyde 3-phosphate. D-Fructose 1,6-bisphosphate <=> Glycerone phosphate + D-Glyceraldehyde 3-phosphate (R01068, EC 4.1.2.13). Catalysed by fructose-bisphosphate aldolase, class II: fba (BCE_5465).

Further reactions
N-Acetyl-L-citrulline => L-Citrulline. N-Acetyl-L-citrulline + H2O <=> Acetate + L-Citrulline (R09107, EC 3.5.1.16). Catalysed by acetylornithine deacetylase: BCE_2331.
2,3,4,5-Tetrahydrodipicolinate => LL-2,6-Diaminoheptanedioate. LL-2,6-Diaminoheptanedioate + 2-Oxoglutarate <=> 2,3,4,5-Tetrahydrodipicolinate + L-Glutamate + H2O (R07613, EC 2.6.1.83). Catalysed by LL-diaminopimelate aminotransferase: BCE_2938.
L-Threonine => 2-Oxobutanoate. L-Threonine <=> 2-Oxobutanoate + Ammonia (R00996, EC 4.3.1.19). Catalysed by threonine dehydratase: ilvA (BCE_1938), tdcB (BCE_2502).
L-Arginine => L-Ornithine + Urea. L-Arginine + H2O <=> L-Ornithine + Urea (R00551, EC 3.5.3.1). Catalysed by arginase: rocF (BCE_0154).
O-Phospho-L-homoserine => L-Threonine. O-Phospho-L-homoserine + H2O <=> L-Threonine + Orthophosphate (R01466, EC 4.2.3.1). Catalysed by threonine synthase: thrC (BCE_2052).
Chorismate <=> Prephenate (R01715, EC 5.4.99.5). Catalysed by 3-deoxy-7-phosphoheptulonate synthase / chorismate mutase: BCE_2998.
Prephenate => Phenylpyruvate. Prephenate <=> Phenylpyruvate + H2O + CO2 (R01373, EC 4.2.1.51). Catalysed by prephenate dehydratase: pheA (BCE_4525).
Phenylpyruvate => L-Phenylalanine. L-Phenylalanine + 2-Oxoglutarate <=> Phenylpyruvate + L-Glutamate (R00694, EC 2.6.1.1, 2.6.1.9). Catalysed by aspartate aminotransferase: aspB (BCE_1674); histidinol-phosphate aminotransferase: hisC.
Prephenate => 3-(4-Hydroxyphenyl)pyruvate. Prephenate + NAD+ <=> 3-(4-Hydroxyphenyl)pyruvate + CO2 + NADH + H+ (R01728, EC 1.3.1.12). Catalysed by prephenate dehydrogenase: tyrA (BCE_2995).
3-(4-Hydroxyphenyl)pyruvate => L-Tyrosine. L-Tyrosine + 2-Oxoglutarate <=> 3-(4-Hydroxyphenyl)pyruvate + L-Glutamate (R00734, EC 2.6.1.1, 2.6.1.9). Catalysed by aspartate aminotransferase: aspB; histidinol-phosphate aminotransferase: hisC.
L-Arogenate => L-Phenylalanine. L-Arogenate <=> L-Phenylalanine + H2O + CO2 (R00691, EC 4.2.1.51). Catalysed by prephenate dehydratase: pheA.
D-Ribose 5-phosphate => 5-Phospho-alpha-D-ribose 1-diphosphate. ATP + D-Ribose 5-phosphate <=> AMP + 5-Phospho-alpha-D-ribose 1-diphosphate (R01049, EC 2.7.6.1). Catalysed by ribose-phosphate pyrophosphokinase: prs (BCE_0048).
Pyruvate => Oxaloacetate. ATP + Pyruvate + HCO3- <=> ADP + Orthophosphate + Oxaloacetate (R00344, EC 6.4.1.1). Catalysed by pyruvate carboxylase: pyc (BCE_3994).
3-Methyl-2-oxobutanoic acid => alpha-Isopropylmalate. alpha-Isopropylmalate + CoA <=> Acetyl-CoA + 3-Methyl-2-oxobutanoic acid + H2O (R01213, EC 2.3.3.13). Catalysed by 2-isopropylmalate synthase: leuA (BCE_1520).
alpha-Isopropylmalate => (2R,3S)-3-Isopropylmalate. (2R,3S)-3-Isopropylmalate <=> alpha-Isopropylmalate (R10170, EC 4.2.1.33). Catalysed by 3-isopropylmalate/(R)-2-methylmalate dehydratase large subunit: leuC; 3-isopropylmalate/(R)-2-methylmalate dehydratase small subunit: leuD.
(2R,3S)-3-Isopropylmalate => 4-Methyl-2-oxopentanoate. (2R,3S)-3-Isopropylmalate + NAD+ <=> 4-Methyl-2-oxopentanoate + CO2 + NADH + H+ (R10052, EC 1.1.1.85). Catalysed by 3-isopropylmalate dehydrogenase: leuB.
L-Aspartate <=> Oxaloacetate. L-Aspartate + 2-Oxoglutarate <=> Oxaloacetate + L-Glutamate (R00355, EC 2.6.1.1). Catalysed by aspartate aminotransferase: aspB.
L-Aspartate => L-Asparagine. ATP + L-Aspartate + Ammonia <=> AMP + Diphosphate + L-Asparagine (R00483, EC 6.3.1.1). Catalysed by aspartate--ammonia ligase: asnA (BCE_1880).
L-Aspartate => L-Asparagine. ATP + L-Aspartate + L-Glutamine + H2O <=> AMP + Diphosphate + L-Asparagine + L-Glutamate (R00578, EC 6.3.5.4). Catalysed by asparagine synthase (glutamine-hydrolysing): asnO (BCE_1259), asnO (BCE_1828), asnO (BCE_2280).
L-Glutamate => L-Glutamine. ATP + L-Glutamate + Ammonia <=> ADP + Orthophosphate + L-Glutamine (R00253, EC 6.3.1.2). Catalysed by glutamine synthetase: glnA (BCE_3731).
L-Glutamine => L-Glutamate. 2 L-Glutamate + NADP+ <=> L-Glutamine + 2-Oxoglutarate + NADPH + H+ (R00114, EC 1.4.1.13). Catalysed by glutamate synthase (NADPH) large chain: BCE_0585.
Glycine <=> L-Serine. 5,10-Methylenetetrahydrofolate + Glycine + H2O <=> Tetrahydrofolate + L-Serine (R00945, EC 2.1.2.1). Catalysed by glycine hydroxymethyltransferase: glyA (BCE_5441).
L-Serine => Pyruvate. L-Serine <=> Pyruvate + Ammonia (R00220, EC 4.3.1.17, 4.3.1.19). Catalysed by L-serine dehydratase: sdhA (BCE_4208), sdhB (BCE_4209); threonine dehydratase: ilvA, tdcB.
(S)-1-Pyrroline-5-carboxylate => L-Proline. L-Proline + NAD+ <=> (S)-1-Pyrroline-5-carboxylate + NADH + H+ (R01248, EC 1.5.1.2). Catalysed by pyrroline-5-carboxylate reductase: BCE_0217, proC.
O-Phospho-L-serine => L-Cysteine. O-Phospho-L-serine + Hydrogen sulfide <=> L-Cysteine + Orthophosphate (R07274, EC 2.5.1.47). Catalysed by cysteine synthase: cysK.
L-Phenylalanine => L-Tyrosine. Tetrahydrobiopterin + L-Phenylalanine + Oxygen <=> Dihydrobiopterin + L-Tyrosine + H2O (R01795, EC 1.14.16.1). Catalysed by phenylalanine-4-hydroxylase: BCE_4439.
L-Histidinol => L-Histidine. L-Histidinol + 2 NAD+ + H2O <=> L-Histidine + 2 NADH + 2 H+ (R01158, EC 1.1.1.23). Catalysed by histidinol dehydrogenase: hisD.
L-Leucine <=> 4-Methyl-2-oxopentanoate. L-Leucine + 2-Oxoglutarate <=> 4-Methyl-2-oxopentanoate + L-Glutamate (R01090, EC 2.6.1.42). Catalysed by branched-chain amino acid aminotransferase: ilvE.

Modules complete in this genome
Lysine biosynthesis, DAP aminotransferase pathway, aspartate => lysine (M00527)
Valine/isoleucine biosynthesis, pyruvate => valine / 2-oxobutanoate => isoleucine (M00019)
Cysteine biosynthesis, serine => cysteine (M00021)
Shikimate pathway, phosphoenolpyruvate + erythrose-4P => chorismate (M00022)
Tryptophan biosynthesis, chorismate => tryptophan (M00023)
Histidine biosynthesis, PRPP => histidine (M00026)
Ornithine biosynthesis, glutamate => ornithine (M00028)
Citrate cycle, first carbon oxidation, oxaloacetate => 2-oxoglutarate (M00010)
Glycolysis, core module involving three-carbon compounds (M00002)
PRPP biosynthesis, ribose-5P => PRPP (M00005)
Lysine biosynthesis, acetyl-DAP pathway, aspartate => lysine (M00525)
Pentose phosphate pathway, non-oxidative phase, fructose-6P => ribose-5P (M00007)
Proline biosynthesis, glutamate => proline (M00015)
Methionine biosynthesis, aspartate => homoserine => methionine (M00017)
Threonine biosynthesis, aspartate => homoserine => threonine (M00018)
Isoleucine biosynthesis, threonine => 2-oxobutanoate => isoleucine (M00570)
Leucine biosynthesis, 2-oxoisovalerate => 2-oxoisocaproate (M00432)
Cysteine biosynthesis, methionine => cysteine (M00609)
Arginine biosynthesis, ornithine => arginine (M00844)
